One subsystem of AGORA2 Staphylococcus aureus M0528, a genome-scale metabolic model of Staphylococcus aureus M0528, version 2.01: 187 reactions and 145 genes (part 2 of 2).

reaction | equation | compartment | EC | gene rule | PMID
Glycyl-L-phenylalanine transport via ABC system | ATP [cytosol] + Glycylphenylalanine [extracellular space] + H2O [cytosol] → ADP [cytosol] + Glycylphenylalanine [cytosol] + H+ [cytosol] + phosphate [cytosol] | several | - | (U1M_RS14290 or U1M_RS14270) or (U1M_RS14300 or U1M_RS14260) or (U1M_RS14285 or U1M_RS14265) or U1M_RS09650 or (U1M_RS14275 or U1M_RS14280 or U1M_RS05060) | -
Glycyl-L-proline transport via ABC system | ATP [cytosol] + Glycylproline [extracellular space] + H2O [cytosol] → ADP [cytosol] + Glycylproline [cytosol] + H+ [cytosol] + phosphate [cytosol] | several | - | (U1M_RS14290 or U1M_RS14270) or (U1M_RS14260 or U1M_RS14300) or (U1M_RS14285 or U1M_RS14265) or U1M_RS09650 or (U1M_RS14275 or U1M_RS05060 or U1M_RS14280) | -
Glycyl-L-tyrosine transport via ABC system | ATP [cytosol] + Glycyl-L-tyrosine [extracellular space] + H2O [cytosol] → ADP [cytosol] + Glycyl-L-tyrosine [cytosol] + H+ [cytosol] + phosphate [cytosol] | several | - | (U1M_RS14290 or U1M_RS14270) or (U1M_RS14260 or U1M_RS14300) or (U1M_RS14285 or U1M_RS14265) or U1M_RS09650 or (U1M_RS14280 or U1M_RS05060 or U1M_RS14275) | -
Glycine Reversible Transport via Proton Symport | Glycine [extracellular space] + H+ [extracellular space] ⇌ Glycine [cytosol] + H+ [cytosol] | several | - | 1158682.3.1713_7.peg or 1158682.3.2442_7.peg | -
H2O Transport via Diffusion | H2O [extracellular space] ⇌ H2O [cytosol] | several | - | - | -
h2s transport (diffusion) | Hydrogen sulfide [extracellular space] ⇌ Hydrogen sulfide [cytosol] | several | - | - | -
Heme transport via ABC system | ATP [cytosol] + H2O [cytosol] + Protoheme [extracellular space] → ADP [cytosol] + H+ [cytosol] + Protoheme [cytosol] + phosphate [cytosol] | several | 3.6.3.41 | (U1M_RS14510 or U1M_RS08250 or U1M_RS04460) and U1M_RS08240 and U1M_RS08245 | -
Mercury (Hg+2) ABC transporter | ATP [cytosol] + H2O [cytosol] + Hg2+ [cytosol] → ADP [cytosol] + H+ [cytosol] + Hg2+ [extracellular space] + phosphate [cytosol] | several | - | U1M_RS10090 | -
Transport of L-Histidine by Y+ Transporter | L-histidine [cytosol] ⇌ L-histidine [extracellular space] | several | - | 1158682.3.2319_16.peg | -
L-isoleucine reversible transport via proton symport | H+ [extracellular space] + L-isoleucine [extracellular space] ⇌ H+ [cytosol] + L-isoleucine [cytosol] | several | - | U1M_RS05400 or U1M_RS16590 or U1M_RS04810 | -
Inosine Transport in via Proton Symport, Reversible | H+ [extracellular space] + Inosine [extracellular space] ⇌ H+ [cytosol] + Inosine [cytosol] | several | - | U1M_RS12395 | -
Lactose transport via PEP:Pyr PTS | Lactose [extracellular space] + Phosphoenolpyruvate [cytosol] → Lactose 6-phosphate [cytosol] + Pyruvate [cytosol] | several | 2.8.3.1 | U1M_RS08315 or U1M_RS08320 or U1M_RS08315 | -
L-leucine reversible transport via proton symport | H+ [extracellular space] + L-leucine [extracellular space] ⇌ H+ [cytosol] + L-leucine [cytosol] | several | - | U1M_RS05400 or U1M_RS16590 or U1M_RS04810 | -
L-lysine transport out via proton antiport (cytoplasm to extracellular) | H+ [extracellular space] + L-lysine [cytosol] → H+ [cytosol] + L-lysine [extracellular space] | several | - | U1M_RS13810 | -
L-Lactate Reversible Transport via Proton Symport | H+ [extracellular space] + L-lactate [extracellular space] ⇌ H+ [cytosol] + L-lactate [cytosol] | several | - | U1M_RS04435 or U1M_RS09155 | -
na1[c]/malate symporter | L-malate [extracellular space] + Sodium [extracellular space] ⇌ L-malate [cytosol] + Sodium [cytosol] | several | - | U1M_RS10770 | -
L-malate reversible transport via proton symport | H+ [extracellular space] + L-malate [extracellular space] ⇌ H+ [cytosol] + L-malate [cytosol] | several | - | U1M_RS10770 | -
maltohexaose transport via ABC system | ATP [cytosol] + H2O [cytosol] + Maltohexaose [extracellular space] → ADP [cytosol] + H+ [cytosol] + Maltohexaose [cytosol] + phosphate [cytosol] | several | - | U1M_RS04955 or U1M_RS04960 or U1M_RS04945 or U1M_RS04950 | -
Maltotriose transport via ABC system | ATP [cytosol] + H2O [cytosol] + maltotriose [extracellular space] → ADP [cytosol] + H+ [cytosol] + maltotriose [cytosol] + phosphate [cytosol] | several | 3.6.3 | U1M_RS04950 and U1M_RS04955 and U1M_RS04945 and U1M_RS04960 | -
maltose transport via ABC system | ATP [cytosol] + H2O [cytosol] + Maltose [extracellular space] → ADP [cytosol] + H+ [cytosol] + Maltose [cytosol] + phosphate [cytosol] | several | 3.6.3.19 | U1M_RS04945 or U1M_RS04945 or (U1M_RS04950 and U1M_RS04955 and U1M_RS04960) | -
maltose transport via PEP:Pyr PTS | Maltose [extracellular space] + Phosphoenolpyruvate [cytosol] → Maltose 6-phosphate [cytosol] + Pyruvate [cytosol] | several | - | U1M_RS14735 and U1M_RS05085 and U1M_RS05085 and unknown gene | -
Mannose-6-phosphate transport via phosphate antiport | D-Mannose 6-phosphate [extracellular space] + 2 phosphate [cytosol] → D-Mannose 6-phosphate [cytosol] + 2 phosphate [extracellular space] | several | - | U1M_RS04985 | -
mannose transport via ABC transporter | ATP [cytosol] + H2O [cytosol] + D-Mannose [extracellular space] → ADP [cytosol] + H+ [cytosol] + D-Mannose [cytosol] + phosphate [cytosol] | several | - | - | -
D-mannose transport via PEP:Pyr PTS | D-Mannose [extracellular space] + Phosphoenolpyruvate [cytosol] → D-Mannose 6-phosphate [cytosol] + Pyruvate [cytosol] | several | - | unknown gene and U1M_RS10510 and U1M_RS14735 and U1M_RS10510 and U1M_RS10510 | -
L-methionyl-L-alanine transport via ABC system | ATP [cytosol] + H2O [cytosol] + L-methionyl-L-alanine [extracellular space] → ADP [cytosol] + H+ [cytosol] + L-methionyl-L-alanine [cytosol] + phosphate [cytosol] | several | - | (U1M_RS14270 or U1M_RS14290) or (U1M_RS14300 or U1M_RS14260) or (U1M_RS14265 or U1M_RS14285) or U1M_RS09650 or (U1M_RS05060 or U1M_RS14280 or U1M_RS14275) | -
D-methionine transport via ABC system | ATP [cytosol] + H2O [cytosol] + D-Methionine [extracellular space] → ADP [cytosol] + H+ [cytosol] + D-Methionine [cytosol] + phosphate [cytosol] | several | - | U1M_RS13875 and (U1M_RS13880 or U1M_RS12035) and unknown gene | -
L-methionine S-oxide transport via ABC system | ATP [cytosol] + H2O [cytosol] + L-Methionine Sulfoxide [extracellular space] → ADP [cytosol] + H+ [cytosol] + L-Methionine Sulfoxide [cytosol] + phosphate [cytosol] | several | - | unknown gene and (U1M_RS12035 or U1M_RS13880) and U1M_RS13875 | -
L-methionine R-oxide transport via ABC system | ATP [cytosol] + H2O [cytosol] + L-methionine-R-sulfoxide [extracellular space] → ADP [cytosol] + H+ [cytosol] + L-methionine-R-sulfoxide [cytosol] + phosphate [cytosol] | several | - | (U1M_RS13880 or U1M_RS12035) and unknown gene and U1M_RS13875 | -
L-methionine transport via ABC system | ATP [cytosol] + H2O [cytosol] + L-methionine [extracellular space] → ADP [cytosol] + H+ [cytosol] + L-methionine [cytosol] + phosphate [cytosol] | several | - | 1158682.3.2683_28.peg or 1158682.3.2685_26.peg or 1158682.3.433_23.peg or 1158682.3.434_24.peg or 1158682.3.790_23.peg | -
L-methionine reversible transport via proton symport | H+ [extracellular space] + L-methionine [extracellular space] ⇌ H+ [cytosol] + L-methionine [cytosol] | several | - | 1158682.3.2329.peg | -
Menaquinone Secretion/ Uptake (Menaquinone 8) | Menaquinone 8 [cytosol] ⇌ Menaquinone 8 [extracellular space] | several | - | - | -
mannitol transport via PEP:Pyr PTS | D-Mannitol [extracellular space] + Phosphoenolpyruvate [cytosol] → D-Mannitol 1-phosphate [cytosol] + Pyruvate [cytosol] | several | - | unknown gene and U1M_RS08105 and U1M_RS08105 and U1M_RS14735 and U1M_RS08115 | -
manganese transport via ABC system | ATP [cytosol] + H2O [cytosol] + Mn2+ [extracellular space] → ADP [cytosol] + H+ [cytosol] + Mn2+ [cytosol] + phosphate [cytosol] | several | 3.6.3.35 | U1M_RS12935 and U1M_RS12940 and unknown gene and U1M_RS12945 | -
manganese transport in via proton symport | H+ [extracellular space] + Mn2+ [extracellular space] → H+ [cytosol] + Mn2+ [cytosol] | several | - | U1M_RS14840 | -
Menaquinone 7 secretion | Menaquinone 7 [cytosol] → Menaquinone 7 [extracellular space] | several | - | - | -
Nicotinic acid transport by proton symport reversible | H+ [cytosol] + Nicotinate [cytosol] ⇌ H+ [extracellular space] + Nicotinate [extracellular space] | several | - | - | -
sodium transport out via proton antiport | H+ [extracellular space] + Sodium [cytosol] → H+ [cytosol] + Sodium [extracellular space] | several | - | (U1M_RS14375 or U1M_RS12925 or U1M_RS09515) or ((U1M_RS09515 or U1M_RS14375 or U1M_RS12925) and U1M_RS08825) | -
Nicotinamide transport by proton symport reversible | H+ [cytosol] + Nicotinamide [cytosol] ⇌ H+ [extracellular space] + Nicotinamide [extracellular space] | several | - | - | -
Transport of Ammonium ion | Ammonium [extracellular space] ⇌ Ammonium [cytosol] | several | 3.2.1.18 | - | -
nickel transport via ABC system | ATP [cytosol] + H2O [cytosol] + nickel [extracellular space] → ADP [cytosol] + H+ [cytosol] + nickel [cytosol] + phosphate [cytosol] | several | 3.6.3.24 | U1M_RS10785 | -
nitrate transport in via proton symport | H+ [extracellular space] + Nitrate [extracellular space] → H+ [cytosol] + Nitrate [cytosol] | several | - | U1M_RS09260 | -
nitrate transport in via nitrite antiport | Nitrite [cytosol] + Nitrate [extracellular space] → Nitrite [extracellular space] + Nitrate [cytosol] | several | - | 1158682.3.2392_15.peg | -
O2 transport in via diffusion | O2 [extracellular space] → O2 [cytosol] | several | - | - | -
Lead (Pb+2) ABC transporter | ATP [cytosol] + H2O [cytosol] + Lead [cytosol] → ADP [cytosol] + H+ [cytosol] + Lead [extracellular space] + phosphate [cytosol] | several | - | U1M_RS10090 | -
pimelate transport via diffusion, reversible | Pimelate [extracellular space] ⇌ Pimelate [cytosol] | several | - | - | -
phosphate transport via ABC system | ATP [cytosol] + H2O [cytosol] + phosphate [extracellular space] → ADP [cytosol] + H+ [cytosol] + 2 phosphate [cytosol] | several | 3.6.3.27 | U1M_RS16490 and U1M_RS16485 and U1M_RS16500 and U1M_RS16495 | -
PIt6b irreversible | H+ [extracellular space] + phosphate [extracellular space] → H+ [cytosol] + phosphate [cytosol] | several | - | U1M_RS13095 | -
PIt7ir | 3 Sodium [extracellular space] + phosphate [extracellular space] → 3 Sodium [cytosol] + phosphate [cytosol] | several | - | U1M_RS04410 | -
Pantothenate sodium symporter | Sodium [extracellular space] + (R)-Pantothenate [extracellular space] → Sodium [cytosol] + (R)-Pantothenate [cytosol] | several | - | 1158682.3.1916_1.peg | -
Diphosphate export via proton symport | H+ [cytosol] + Diphosphate [cytosol] → H+ [extracellular space] + Diphosphate [extracellular space] | several | - | U1M_RS13095 | -
Transport of Proline via Pat4 | L-proline [extracellular space] ⇌ L-proline [cytosol] | several | - | U1M_RS12655 | -
L proline transport in via proton symport | H+ [extracellular space] + L-proline [extracellular space] → H+ [cytosol] + L-proline [cytosol] | several | - | U1M_RS12655 | -
Na+/Proline-L Symporter | Sodium [extracellular space] + L-proline [extracellular space] → Sodium [cytosol] + L-proline [cytosol] | several | - | U1M_RS06945 | -
Putrescine-ABC transport | ATP [cytosol] + H2O [cytosol] + Putrescine [extracellular space] → ADP [cytosol] + H+ [cytosol] + phosphate [cytosol] + Putrescine [cytosol] | several | 3.6.3.31 | U1M_RS14815 and U1M_RS14810 and unknown gene and U1M_RS14820 and U1M_RS14825 and unknown genes | -
riboflavin transport in via proton symport reversible | H+ [extracellular space] + Riboflavin [extracellular space] ⇌ H+ [cytosol] + Riboflavin [cytosol] | several | - | U1M_RS16960 | -
salicin transport via PEP:Pyr PTS | Phosphoenolpyruvate [cytosol] + Salicin [extracellular space] → Pyruvate [cytosol] + Salicin 6-phosphate [cytosol] | several | - | unknown gene and U1M_RS14735 and unknown genes | -
D sorbitol transport via PEPPyr PTS | Phosphoenolpyruvate [cytosol] + D-glucitol [extracellular space] → Pyruvate [cytosol] + D-Sorbitol 6-phosphate [cytosol] | several | - | unknown genes and U1M_RS14735 and unknown genes | -
L-serine reversible transport via proton symport | H+ [extracellular space] + L-serine [extracellular space] ⇌ H+ [cytosol] + L-serine [cytosol] | several | - | U1M_RS05760 or U1M_RS09510 | -
Siroheme transport via ABC system | ATP [cytosol] + H2O [cytosol] + Siroheme [extracellular space] → ADP [cytosol] + H+ [cytosol] + phosphate [cytosol] + Siroheme [cytosol] | several | - | - | -
sulfate transport in via proton symport | H+ [extracellular space] + sulfate [extracellular space] ⇌ H+ [cytosol] + sulfate [cytosol] | several | - | - | -
spermidine transport via ABC system | ATP [cytosol] + H2O [cytosol] + Spermidine [extracellular space] → ADP [cytosol] + H+ [cytosol] + phosphate [cytosol] + Spermidine [cytosol] | several | 3.6.3.31 | U1M_RS14815 and U1M_RS14810 and U1M_RS14820 and unknown gene and U1M_RS14825 and unknown genes | -
succinate transport via proton symport | H+ [extracellular space] + Succinate [extracellular space] ⇌ H+ [cytosol] + Succinate [cytosol] | several | - | - | -
sucrose transport via PEP:Pyr PTS | Phosphoenolpyruvate [cytosol] + Sucrose [extracellular space] → Pyruvate [cytosol] + Sucrose 6-phosphate [cytosol] | several | 2.7.1.69 | U1M_RS14735 and U1M_RS09210 and U1M_RS09210 and unknown gene | -
Thymidine Transport in via Proton Symport Reversible | H+ [extracellular space] + Thymidine [extracellular space] ⇌ H+ [cytosol] + Thymidine [cytosol] | several | - | U1M_RS12395 | -
Thymidine Transport in via Sodium Symport | Sodium [extracellular space] + Thymidine [extracellular space] → Sodium [cytosol] + Thymidine [cytosol] | several | - | U1M_RS05435 | -
thiamine transport via ABC system | ATP [cytosol] + H2O [cytosol] + Thiamin [extracellular space] → ADP [cytosol] + H+ [cytosol] + phosphate [cytosol] + Thiamin [cytosol] | several | - | - | -
Thiamine Transprot (Passive - Red Blood Cell) | Thiamin [extracellular space] ⇌ Thiamin [cytosol] | several | - | - | -
Trimethylamine N-oxide transport via proton symport, reversible | H+ [extracellular space] + Trimethylamine N-oxide [extracellular space] ⇌ H+ [cytosol] + Trimethylamine N-oxide [cytosol] | several | - | - | -
Trimethylamine transport via proton symport, reversible | H+ [extracellular space] + trimethylamine [extracellular space] ⇌ H+ [cytosol] + trimethylamine [cytosol] | several | - | - | -
trehalose transport via PEP:Pyr PTS | Phosphoenolpyruvate [cytosol] + Trehalose [extracellular space] → Pyruvate [cytosol] + alpha,alpha-Trehalose 6-phosphate [cytosol] | several | 2.7.1.69 | U1M_RS14735 and U1M_RS12090 and unknown gene and U1M_RS12090 | -
uracil transport in via proton symport | H+ [extracellular space] + uracil [extracellular space] → H+ [cytosol] + uracil [cytosol] | several | - | U1M_RS15560 | -
Urea Transport via Facilitate Diffusion | Urea [extracellular space] ⇌ Urea [cytosol] | several | - | U1M_RS08760 | -
Uridine Transport in via Proton Symport Reversible | H+ [extracellular space] + Uridine [extracellular space] ⇌ H+ [cytosol] + Uridine [cytosol] | several | - | U1M_RS12395 | -
Uridine Transport in via Sodium Symport | Sodium [extracellular space] + Uridine [extracellular space] → Sodium [cytosol] + Uridine [cytosol] | several | - | U1M_RS05435 | -
L-valine reversible transport via proton symport | H+ [extracellular space] + L-valine [extracellular space] ⇌ H+ [cytosol] + L-valine [cytosol] | several | - | U1M_RS16590 or U1M_RS05400 or U1M_RS04810 | -
xanthine transport in via proton symport | H+ [extracellular space] + Xanthine [extracellular space] → H+ [cytosol] + Xanthine [cytosol] | several | - | 1158682.3.384.peg | -
zinc transport via ABC system | ATP [cytosol] + H2O [cytosol] + Zinc [extracellular space] → ADP [cytosol] + H+ [cytosol] + phosphate [cytosol] + Zinc [cytosol] | several | 3.6.3.5 | U1M_RS17615 and unknown gene and U1M_RS17610 | -
Major Facilitator (Mfs) Tcdb:2.A.18.6.3 | L-glutamate [extracellular space] + Sodium [extracellular space] → L-glutamate [cytosol] + Sodium [cytosol] | several | - | U1M_RS09045 | -
Free Diffusion | formaldehyde [extracellular space] ⇌ formaldehyde [cytosol] | several | - | - | -
Major Facilitator(MFS) TCDB:2.A.1.14.6 | Chloride [extracellular space] ⇌ Chloride [cytosol] | several | - | - | -
7-Aminoclonazepam transport, reversible, hypothetical reaction | 7-Aminoclonazepam [extracellular space] ⇌ 7-Aminoclonazepam [cytosol] | several | - | - | -
7-Amino Nitrozepam transport, reversible, hypothetical reaction | 7-Amino Nitrozepam [extracellular space] ⇌ 7-Amino Nitrozepam [cytosol] | several | - | - | -
Chloramphenicol transport, reversible, hypothetical reaction | Chloramphenicol [extracellular space] ⇌ Chloramphenicol [cytosol] | several | - | - | -
Clonazepam transport, reversible, hypothetical reaction | Clonazepam [extracellular space] ⇌ Clonazepam [cytosol] | several | - | - | -
Nitrosochloramphenicol transport, reversible, hypothetical reaction | Nitrosochloramphenicol [extracellular space] ⇌ Nitrosochloramphenicol [cytosol] | several | - | - | -
Nitrazepam transport, reversible, hypothetical reaction | Nitrazepam, Benzalin, Neozepam [extracellular space] ⇌ Nitrazepam, Benzalin, Neozepam [cytosol] | several | - | - | -
Adenosylcobalamin transport via ABC system | Adenosylcobalamin [extracellular space] + ATP [cytosol] + H2O [cytosol] → Adenosylcobalamin [cytosol] + ADP [cytosol] + H+ [cytosol] + phosphate [cytosol] | several | - | 1158682.3.2177_55.peg or 1158682.3.583_55.peg | -
Release of B12 by SIMPle Diffusion | Adenosylcobalamin [cytosol] → Adenosylcobalamin [extracellular space] | several | - | - | -
Cob(1)alamin transport via ABC system | ATP [cytosol] + Cob(I)alamin [extracellular space] + H2O [cytosol] → ADP [cytosol] + Cob(I)alamin [cytosol] + H+ [cytosol] + phosphate [cytosol] | several | 3.6.3.33 | - | -
Cobalamin secretion | Cob(I)alamin [cytosol] → Cob(I)alamin [extracellular space] | several | - | - | -
Copper transport via ABC system | ATP [cytosol] + Cu2+ [extracellular space] + H2O [cytosol] → ADP [cytosol] + Cu2+ [cytosol] + H+ [cytosol] + phosphate [cytosol] | several | 3.6.3.4 | U1M_RS10090 | -
Copper export via ATPase | ATP [cytosol] + Cu2+ [cytosol] + H2O [cytosol] → ADP [cytosol] + Cu2+ [extracellular space] + H+ [cytosol] + phosphate [cytosol] | several | 3.6.3, 3.6.3.4 | U1M_RS10090 | -
H+/K+ Gastric/Non-Gastric P-ATPase And ABC ATPase | ATP [cytosol] + H2O [cytosol] + potassium [extracellular space] → ADP [cytosol] + H+ [extracellular space] + potassium [cytosol] + phosphate [cytosol] | several | 3.6.3.10, 3.6.3.12 | (U1M_RS04285 or U1M_RS07735) or (U1M_RS07740 or U1M_RS04280) or (U1M_RS04290 or U1M_RS07730) | -
potassium transport via uniport reversible (facilitated diffusion) | potassium [extracellular space] ⇌ potassium [cytosol] | several | - | - | -
potassium proton antiporter irreversible | H+ [extracellular space] + potassium [cytosol] → H+ [cytosol] + potassium [extracellular space] | several | - | U1M_RS14755 | -
ammonium transport out via K+ antiport | potassium [cytosol] + Ammonium [extracellular space] → potassium [extracellular space] + Ammonium [cytosol] | several | - | U1M_RS07525 | -
magnesium transport via ABC system | ATP [cytosol] + H2O [cytosol] + magnesium [extracellular space] → ADP [cytosol] + H+ [cytosol] + magnesium [cytosol] + phosphate [cytosol] | several | 3.6.3.2 | - | -
magnesium transport in/out via permease (no H+) | magnesium [cytosol] ⇌ magnesium [extracellular space] | several | - | U1M_RS09205 or U1M_RS09055 | -
D-ribose transport out via ABC system | ATP [cytosol] + H2O [cytosol] + D-ribose [cytosol] → ADP [cytosol] + H+ [cytosol] + phosphate [cytosol] + D-ribose [extracellular space] | several | - | unknown genes and U1M_RS05225 | -
D-ribose transport via ABC system | ATP [cytosol] + H2O [cytosol] + D-ribose [extracellular space] → ADP [cytosol] + H+ [cytosol] + phosphate [cytosol] + D-ribose [cytosol] | several | 3.6.3.17 | unknown genes and U1M_RS05225) or U1M_RS05230 | -

Subsystem: Transport, extracellular